blankName (saracardoso/Metabolic_Models): Phenylalanine metabolism
Organism: Homo sapiens
6 reactions and 3 genes.

reaction | equation | compartment | EC | gene rule | PMID
MAR01616: Phenylalanine Transaminase, Mitochondrial | AKG + phenylalanine ⇌ glutamate + phenylpyruvate | mitochondria | 2.6.1.58 | GOT2 or TAT | -
MAR09936: Formation of Phenyl-Lactate | NAD+ + Phenyllactate → H+ + NADH + phenylpyruvate | cytosol | 1.1.1.28 | - | - Closed in the default model.
MAR09971: Hydroxylation of 3- (3-Hydroxyphenyl)Propionate | H+ + NADPH + O2 + 3-(3-Hydroxy-Phenyl)Propionate → H2O + NADP+ + 3-(3-Hydroxy-Phenyl)Propionate Hydroxy Derivative | cytosol | 3.1.1.4 | - | 11375750
MAR10443: Glucuronidation of 3- (3-Hydroxyphenyl)Propionate Hydroxy Derivative | UDP-glucuronate + 3-(3-Hydroxy-Phenyl)Propionate Hydroxy Derivative → H+ + UDP + 3-(3-Hydroxy-Phenyl)Propionate Hydroxy Derivative Glucuronide | cytosol | - | - | 11375750
MAR11295: Phenylacetate Coenzyme A Ligase, Mitochondrial | ATP + CoA + phenylacetate → AMP + PPi + phenylacetyl-CoA | mitochondria | - | - | - Closed in the default model.
MAR10459: Glycine-N-Acetyltransferase | glycine + phenylacetyl-CoA → CoA + H+ + phenylacetylglycine | mitochondria | - | GLYAT | 18854818, 21591676 Closed in the default model.

Genes: GOT2, TAT, GLYAT